# Metabolic pathways - Thalassobellus suaedae (part 3 of 6)
KEGG pathway tsx01100
Organism: Thalassobellus suaedae (Prokaryotes > Bacteria > Bacteroidota > Thalassobellus)
Genes are placed on KEGG's reference pathway by orthology. The organism may not use every step.
Only part of this genome's gene assignments is listed here.

[KDO2-lipid A biosynthesis, Raetz pathway, LpxL-LpxM type (module M00060, partly present)]
(3) UDP-3-O-(3-hydroxytetradecanoyl)-D-glucosamine <=> UDP-2,3-bis(3-hydroxytetradecanoyl)glucosamine. UDP-3-O-(3-hydroxytetradecanoyl)-D-glucosamine + (3R)-3-Hydroxytetradecanoyl-[acyl-carrier protein] <=> UDP-2,3-bis(3-hydroxytetradecanoyl)glucosamine + Acyl-carrier protein (R04550, EC 2.3.1.191). Catalysed by UDP-3-O-[3-hydroxymyristoyl] glucosamine N-acyltransferase: lpxD (RHP49_03135), lpxD (RHP49_15350), RHP49_15370.
(4) UDP-2,3-bis(3-hydroxytetradecanoyl)glucosamine <=> Lipid X. UDP-2,3-bis(3-hydroxytetradecanoyl)glucosamine + H2O <=> UMP + Lipid X (R04549, EC 3.6.1.54). Catalysed by UDP-2,3-diacylglucosamine hydrolase: RHP49_07560.
(5) UDP-2,3-bis(3-hydroxytetradecanoyl)glucosamine + Lipid X <=> Lipid A disaccharide. UDP-2,3-bis(3-hydroxytetradecanoyl)glucosamine + Lipid X <=> UDP + Lipid A disaccharide (R04606, EC 2.4.1.182). Catalysed by lipid-A-disaccharide synthase: lpxB (RHP49_10185).
(6) Lipid A disaccharide <=> 2,3,2'3'-Tetrakis(3-hydroxytetradecanoyl)-D-glucosaminyl-1,6-beta-D-glucosamine 1,4'-bisphosphate. ATP + Lipid A disaccharide <=> ADP + 2,3,2'3'-Tetrakis(3-hydroxytetradecanoyl)-D-glucosaminyl-1,6-beta-D-glucosamine 1,4'-bisphosphate (R04657, EC 2.7.1.130). Catalysed by tetraacyldisaccharide 4'-kinase: lpxK (RHP49_03295).
(7) 2,3,2'3'-Tetrakis(3-hydroxytetradecanoyl)-D-glucosaminyl-1,6-beta-D-glucosamine 1,4'-bisphosphate <=> 3-Deoxy-D-manno-octulosonyl-lipid IV(A). 2,3,2'3'-Tetrakis(3-hydroxytetradecanoyl)-D-glucosaminyl-1,6-beta-D-glucosamine 1,4'-bisphosphate + CMP-3-deoxy-D-manno-octulosonate <=> 3-Deoxy-D-manno-octulosonyl-lipid IV(A) + CMP (R04658, EC 2.4.99.12). Catalysed by 3-deoxy-D-manno-octulosonic-acid transferase: RHP49_09130.
(8) 3-Deoxy-D-manno-octulosonyl-lipid IV(A) <=> KDO2-lipid IVA. 3-Deoxy-D-manno-octulosonyl-lipid IV(A) + CMP-3-deoxy-D-manno-octulosonate <=> KDO2-lipid IVA + CMP (R05074, EC 2.4.99.13). Catalysed by 3-deoxy-D-manno-octulosonic-acid transferase: RHP49_09130.
(9) KDO2-lipid IVA <=> Lauroyl-KDO2-lipid IV(A). Dodecanoyl-[acyl-carrier protein] + KDO2-lipid IVA <=> Lauroyl-KDO2-lipid IV(A) + Acyl-carrier protein (R05146, EC 2.3.1.241). Catalysed by Kdo2-lipid IVA lauroyltransferase/acyltransferase: RHP49_16115.
(10) Lauroyl-KDO2-lipid IV(A) <=> KDO2-lipid A. Reaction R05075.

[Glycolysis (Embden-Meyerhof pathway), glucose => pyruvate (module M00001, partly present)]
(1) alpha-D-Glucose <=> alpha-D-Glucose 6-phosphate. Reaction R01786 or R02189 or R09085.
(2) alpha-D-Glucose 6-phosphate <=> D-Fructose 6-phosphate (R13199, EC 5.3.1.9). Catalysed by glucose-6-phosphate isomerase: pgi (RHP49_05895).
(3) D-Fructose 6-phosphate <=> D-Fructose 1,6-bisphosphate. ATP + D-Fructose 6-phosphate <=> ADP + D-Fructose 1,6-bisphosphate (R00756, EC 2.7.1.11). Catalysed by 6-phosphofructokinase 1: pfkA (RHP49_14430).
(4) D-Fructose 1,6-bisphosphate <=> Glycerone phosphate + D-Glyceraldehyde 3-phosphate. Reaction R01068 (fbaA), as in step 7 of module M00003.
(5) Glycerone phosphate <=> D-Glyceraldehyde 3-phosphate. Reaction R01015 (tpiA), as in step 6 of module M00003.
(6) D-Glyceraldehyde 3-phosphate <=> 3-Phospho-D-glyceroyl phosphate. Reaction R01061 (gap), as in step 5 of module M00003.
(7) 3-Phospho-D-glyceroyl phosphate <=> 3-Phospho-D-glycerate. Reaction R01512 (RHP49_06965), as in step 4 of module M00003.
(8) 3-Phospho-D-glycerate <=> 2-Phospho-D-glycerate. Reaction R01518 (gpmI), as in step 3 of module M00003.
(9) 2-Phospho-D-glycerate <=> Phosphoenolpyruvate. Reaction R00658 (eno), as in step 2 of module M00003.
(10) Phosphoenolpyruvate <=> Pyruvate. ATP + Pyruvate <=> ADP + Phosphoenolpyruvate (R00200, EC 2.7.1.40). Catalysed by pyruvate kinase: pyk (RHP49_07695).

[Lysine biosynthesis, succinyl-DAP pathway, aspartate => lysine (module M00016, partly present)]
(1) L-Aspartate <=> 4-Phospho-L-aspartate. Reaction R00480 (RHP49_05720, RHP49_08100, thrA), as in step 1 of module M00527.
(2) 4-Phospho-L-aspartate <=> L-Aspartate 4-semialdehyde. Reaction R02291 (RHP49_07500), as in step 2 of module M00527.
(3) L-Aspartate 4-semialdehyde <=> (2S,4S)-4-Hydroxy-2,3,4,5-tetrahydrodipicolinate. Reaction R10147 (RHP49_10125, dapA, RHP49_16140), as in step 3 of module M00527.
(4) (2S,4S)-4-Hydroxy-2,3,4,5-tetrahydrodipicolinate <=> 2,3,4,5-Tetrahydrodipicolinate. Reaction R04198 (dapB), as in step 4 of module M00527. Alternatively: Reaction R04199 (dapB), as in step 4 of module M00527.
(5) 2,3,4,5-Tetrahydrodipicolinate <=> N-Succinyl-2-L-amino-6-oxoheptanedioate. Succinyl-CoA + 2,3,4,5-Tetrahydrodipicolinate + H2O <=> CoA + N-Succinyl-2-L-amino-6-oxoheptanedioate (R04365, EC 2.3.1.117). Catalysed by 2,3,4,5-tetrahydropyridine-2,6-dicarboxylate N-succinyltransferase: RHP49_01190.
(6) N-Succinyl-2-L-amino-6-oxoheptanedioate <=> N-Succinyl-LL-2,6-diaminoheptanedioate. N-Succinyl-LL-2,6-diaminoheptanedioate + 2-Oxoglutarate <=> N-Succinyl-2-L-amino-6-oxoheptanedioate + L-Glutamate (R04475, EC 2.6.1.17). Catalysed by acetylornithine/N-succinyldiaminopimelate aminotransferase: RHP49_04955, RHP49_13150.
(7) N-Succinyl-LL-2,6-diaminoheptanedioate <=> LL-2,6-Diaminoheptanedioate. Reaction R02734.
(8) LL-2,6-Diaminoheptanedioate <=> meso-2,6-Diaminoheptanedioate. Reaction R02735 (dapF), as in step 6 of module M00527.
(9) meso-2,6-Diaminoheptanedioate <=> L-Lysine. Reaction R00451 (lysA), as in step 7 of module M00527.

[Cobalamin biosynthesis, anaerobic, uroporphyrinogen III => sirohydrochlorin => cobyrinate a,c-diamide (module M00924, partly present)]
(1) Uroporphyrinogen III <=> Precorrin 2. 2 S-Adenosyl-L-methionine + Uroporphyrinogen III <=> 2 S-Adenosyl-L-homocysteine + Precorrin 2 (R03194, EC 2.1.1.107). Catalysed by uroporphyrin-III C-methyltransferase: cobA (RHP49_04860), cobA (RHP49_16565).
(2) Precorrin 2 <=> Sirohydrochlorin. Precorrin 2 + NAD+ <=> Sirohydrochlorin + NADH + H+ (R03947, EC 1.3.1.76). Catalysed by precorrin-2 dehydrogenase: RHP49_04855.
(3) Sirohydrochlorin <=> Cobalt-sirohydrochlorin. Sirohydrochlorin + Cobalt ion <=> Cobalt-sirohydrochlorin + 2 H+ (R05807, EC 4.99.1.3). Catalysed by sirohydrochlorin cobaltochelatase: RHP49_16560.
(4) Cobalt-sirohydrochlorin <=> Cobalt-factor III. Cobalt-sirohydrochlorin + S-Adenosyl-L-methionine <=> Cobalt-factor III + S-Adenosyl-L-homocysteine (R05808, EC 2.1.1.151). Catalysed by precorrin-2/cobalt-factor-2 C20-methyltransferase: cobI (RHP49_16555).
(5) Cobalt-factor III <=> Cobalt-precorrin 4. Reaction R11580.
(6) Cobalt-precorrin 4 <=> Cobalt-precorrin 5A. Reaction R05810.
(7) Cobalt-precorrin 5A <=> Cobalt-precorrin 5B. Reaction R07772.
(8) Cobalt-precorrin 5B <=> Cobalt-precorrin 6. Cobalt-precorrin 5B + S-Adenosyl-L-methionine <=> Cobalt-precorrin 6 + S-Adenosyl-L-homocysteine (R07773, EC 2.1.1.195). Catalysed by cobalt-precorrin-5B (C1)-methyltransferase: RHP49_16525.
(9) Cobalt-precorrin 6 <=> Cobalt-dihydro-precorrin 6. Cobalt-precorrin 6 + NADH + H+ <=> Cobalt-dihydro-precorrin 6 + NAD+ (R05812, EC 1.3.1.106). Catalysed by precorrin-6A/cobalt-precorrin-6A reductase: cobK (RHP49_16530).
(10) Cobalt-dihydro-precorrin 6 <=> Cobalt-precorrin 7. Cobalt-dihydro-precorrin 6 + S-Adenosyl-L-methionine <=> Cobalt-precorrin 7 + S-Adenosyl-L-homocysteine + CO2 (R07774, EC 2.1.1.196). Catalysed by precorrin-6B C5,15-methyltransferase / cobalt-precorrin-6B C5,C15-methyltransferase: cbiE (RHP49_16540).
(11) Cobalt-precorrin 7 <=> Cobalt-precorrin 8. Cobalt-precorrin 7 + S-Adenosyl-L-methionine <=> Cobalt-precorrin 8 + S-Adenosyl-L-homocysteine (R07775, EC 2.1.1.289). Catalysed by precorrin-6B C5,15-methyltransferase / cobalt-precorrin-6B C5,C15-methyltransferase: cbiE.
(12) Cobalt-precorrin 8 <=> Cobyrinate. Reaction R05814.
(13) Cobyrinate <=> Cob(II)yrinate a,c diamide. Cobyrinate + 2 L-Glutamine + 2 ATP + 2 H2O <=> Cob(II)yrinate a,c diamide + 2 L-Glutamate + 2 ADP + 2 Orthophosphate (R05815, EC 6.3.5.11). Catalysed by cobyrinic acid a,c-diamide synthase: RHP49_16505.

[Riboflavin biosynthesis, plants and bacteria, GTP => riboflavin/FMN/FAD (module M00125, partly present)]
(1) GTP <=> 2,5-Diamino-6-(5-phospho-D-ribosylamino)pyrimidin-4(3H)-one. GTP + 4 H2O <=> Formate + 2,5-Diamino-6-(5-phospho-D-ribosylamino)pyrimidin-4(3H)-one + 2 Orthophosphate (R00425, EC 3.5.4.25). Catalysed by 3,4-dihydroxy 2-butanone 4-phosphate synthase / GTP cyclohydrolase II: ribB (RHP49_16810).
(2) 2,5-Diamino-6-(5-phospho-D-ribosylamino)pyrimidin-4(3H)-one <=> 5-Amino-6-(5'-phosphoribosylamino)uracil. 2,5-Diamino-6-(5-phospho-D-ribosylamino)pyrimidin-4(3H)-one + H2O <=> 5-Amino-6-(5'-phosphoribosylamino)uracil + Ammonia (R03459, EC 3.5.4.26). Catalysed by diaminohydroxyphosphoribosylaminopyrimidine deaminase / 5-amino-6-(5-phosphoribosylamino)uracil reductase: ribD (RHP49_12360).
(3) 5-Amino-6-(5'-phosphoribosylamino)uracil <=> 5-Amino-6-(5'-phospho-D-ribitylamino)uracil. 5-Amino-6-(5'-phospho-D-ribitylamino)uracil + NADP+ <=> 5-Amino-6-(5'-phosphoribosylamino)uracil + NADPH + H+ (R03458, EC 1.1.1.193). Catalysed by diaminohydroxyphosphoribosylaminopyrimidine deaminase / 5-amino-6-(5-phosphoribosylamino)uracil reductase: ribD.
(4) 5-Amino-6-(5'-phospho-D-ribitylamino)uracil <=> 5-Amino-6-(1-D-ribitylamino)uracil. Reaction R07280.
(5) New starting compound: D-Ribulose 5-phosphate <=> L-3,4-Dihydroxybutan-2-one 4-phosphate. D-Ribulose 5-phosphate <=> L-3,4-Dihydroxybutan-2-one 4-phosphate + Formate (R07281, EC 4.1.99.12). Catalysed by 3,4-dihydroxy 2-butanone 4-phosphate synthase / GTP cyclohydrolase II: ribB.
(6) 5-Amino-6-(1-D-ribitylamino)uracil + L-3,4-Dihydroxybutan-2-one 4-phosphate <=> 6,7-Dimethyl-8-(D-ribityl)lumazine. 5-Amino-6-(1-D-ribitylamino)uracil + L-3,4-Dihydroxybutan-2-one 4-phosphate <=> 6,7-Dimethyl-8-(D-ribityl)lumazine + 2 H2O + Orthophosphate (R04457, EC 2.5.1.78). Catalysed by 6,7-dimethyl-8-ribityllumazine synthase: ribH (RHP49_10840).
(7) 6,7-Dimethyl-8-(D-ribityl)lumazine <=> Riboflavin. 2 6,7-Dimethyl-8-(D-ribityl)lumazine <=> Riboflavin + 5-Amino-6-(1-D-ribitylamino)uracil (R00066, EC 2.5.1.9). Catalysed by riboflavin synthase: RHP49_07445.
(8) Riboflavin <=> FMN. ATP + Riboflavin <=> ADP + FMN (R00549, EC 2.7.1.26). Catalysed by riboflavin kinase / FMN adenylyltransferase: RHP49_08035.
(9) FMN <=> FAD. ATP + FMN <=> Diphosphate + FAD (R00161, EC 2.7.7.2). Catalysed by riboflavin kinase / FMN adenylyltransferase: RHP49_08035.

[Pentose phosphate pathway (Pentose phosphate cycle) (module M00004, partly present)]
(1) beta-D-Glucose 6-phosphate <=> D-Glucono-1,5-lactone 6-phosphate. Reaction R02736 or R10907.
(2) D-Glucono-1,5-lactone 6-phosphate <=> 6-Phospho-D-gluconate. D-Glucono-1,5-lactone 6-phosphate + H2O <=> 6-Phospho-D-gluconate (R02035, EC 3.1.1.31). Catalysed by 6-phosphogluconolactonase: RHP49_05115.
(3) 6-Phospho-D-gluconate <=> D-Ribulose 5-phosphate. Reaction R01528 or R10221.
(4) D-Ribulose 5-phosphate <=> D-Xylulose 5-phosphate. Reaction R01529 (rpe), as in step 4 of module M00007.
(5) From the product of step 3: D-Ribulose 5-phosphate <=> D-Ribose 5-phosphate. Reaction R01056 (rpiB), as in step 5 of module M00007.
(6) D-Ribose 5-phosphate + D-Xylulose 5-phosphate <=> Sedoheptulose 7-phosphate + D-Glyceraldehyde 3-phosphate. Reaction R01641 (RHP49_04500, RHP49_11310, RHP49_11315), as in step 3 of module M00007.
(7) Sedoheptulose 7-phosphate + D-Glyceraldehyde 3-phosphate <=> D-Erythrose 4-phosphate + D-Fructose 6-phosphate. Reaction R08575 (fsa), as in step 2 of module M00007.
(8) D-Erythrose 4-phosphate + D-Xylulose 5-phosphate <=> D-Fructose 6-phosphate + D-Glyceraldehyde 3-phosphate. Reaction R01067 (RHP49_04500, RHP49_11310, RHP49_11315), as in step 1 of module M00007.
(9) D-Fructose 6-phosphate <=> alpha-D-Glucose 6-phosphate. Reaction R13199 (pgi), as in step 2 of module M00001.
(10) alpha-D-Glucose 6-phosphate <=> beta-D-Glucose 6-phosphate (R02739, EC 5.3.1.9). Catalysed by glucose-6-phosphate isomerase: pgi.

[Menaquinone biosynthesis, chorismate (+ polyprenyl-PP) => menaquinol (module M00116, partly present)]
(1) Chorismate <=> Isochorismate (R01717, EC 5.4.4.2). Catalysed by isochorismate synthase: RHP49_16620.
(2) Isochorismate <=> 2-Succinyl-5-enolpyruvyl-6-hydroxy-3-cyclohexene-1-carboxylate. Isochorismate + 2-Oxoglutarate <=> 2-Succinyl-5-enolpyruvyl-6-hydroxy-3-cyclohexene-1-carboxylate + CO2 (R08165, EC 2.2.1.9). Catalysed by 2-succinyl-5-enolpyruvyl-6-hydroxy-3-cyclohexene-1-carboxylate synthase: menD (RHP49_16615).
(3) 2-Succinyl-5-enolpyruvyl-6-hydroxy-3-cyclohexene-1-carboxylate <=> (1R,6R)-6-Hydroxy-2-succinylcyclohexa-2,4-diene-1-carboxylate. Reaction R08166.
(4) (1R,6R)-6-Hydroxy-2-succinylcyclohexa-2,4-diene-1-carboxylate <=> 2-Succinylbenzoate. 2-Succinylbenzoate + H2O <=> (1R,6R)-6-Hydroxy-2-succinylcyclohexa-2,4-diene-1-carboxylate (R04031, EC 4.2.1.113). Catalysed by o-succinylbenzoate synthase: RHP49_14840.
(5) 2-Succinylbenzoate <=> 2-Succinylbenzoyl-CoA. ATP + 2-Succinylbenzoate + CoA <=> AMP + Diphosphate + 2-Succinylbenzoyl-CoA (R04030, EC 6.2.1.26). Catalysed by o-succinylbenzoate---CoA ligase: RHP49_14850.
(6) 2-Succinylbenzoyl-CoA <=> 1,4-Dihydroxy-2-naphthoyl-CoA. 2-Succinylbenzoyl-CoA <=> 1,4-Dihydroxy-2-naphthoyl-CoA + H2O (R07263, EC 4.1.3.36). Catalysed by naphthoate synthase: RHP49_14825.
(7) 1,4-Dihydroxy-2-naphthoyl-CoA <=> 1,4-Dihydroxy-2-naphthoate. 1,4-Dihydroxy-2-naphthoyl-CoA + H2O <=> 1,4-Dihydroxy-2-naphthoate + CoA (R07262, EC 3.1.2.28). Catalysed by 1,4-dihydroxy-2-naphthoyl-CoA hydrolase: RHP49_16625.
(8) 1,4-Dihydroxy-2-naphthoate + all-trans-Polyprenyl diphosphate <=> Demethylmenaquinol. all-trans-Polyprenyl diphosphate + 1,4-Dihydroxy-2-naphthoate <=> Demethylmenaquinol + Diphosphate + CO2 (R10757, EC 2.5.1.74). Catalysed by 1,4-dihydroxy-2-naphthoate polyprenyltransferase: menA (RHP49_14830).
(9) Demethylmenaquinol <=> Menaquinol. Demethylmenaquinol + S-Adenosyl-L-methionine <=> Menaquinol + S-Adenosyl-L-homocysteine (R09736, EC 2.1.1.163). Catalysed by demethylmenaquinone methyltransferase / 2-methoxy-6-polyprenyl-1,4-benzoquinol methylase: ubiE (RHP49_10545).

[Methionine biosynthesis, aspartate => homoserine => methionine (module M00017, partly present)]
(1) L-Aspartate <=> 4-Phospho-L-aspartate. Reaction R00480 (RHP49_05720, RHP49_08100, thrA), as in step 1 of module M00527.
(2) 4-Phospho-L-aspartate <=> L-Aspartate 4-semialdehyde. Reaction R02291 (RHP49_07500), as in step 2 of module M00527.
(3) L-Aspartate 4-semialdehyde <=> L-Homoserine. Reaction R01773 (thrA), as in step 3 of module M00018. Alternatively: Reaction R01775 (thrA), as in step 3 of module M00018.
(4) L-Homoserine <=> O-Succinyl-L-homoserine. Reaction R01777.
(5) O-Succinyl-L-homoserine <=> L-Cystathionine. Reaction R03260.
(6) From the product of step 3: L-Homoserine <=> O-Phospho-L-homoserine. Reaction R01771 (RHP49_15830), as in step 4 of module M00018.
(7) O-Phospho-L-homoserine <=> L-Cystathionine. Reaction R13363.
(8) L-Cystathionine <=> L-Homocysteine. Reaction R01286.
(9) L-Homocysteine <=> L-Methionine. 5-Methyltetrahydrofolate + L-Homocysteine <=> Tetrahydrofolate + L-Methionine (R00946, EC 2.1.1.13). Catalysed by 5-methyltetrahydrofolate--homocysteine methyltransferase: metH (RHP49_04830), RHP49_04835. Alternatively: 5-Methyltetrahydropteroyltri-L-glutamate + L-Homocysteine <=> Tetrahydropteroyltri-L-glutamate + L-Methionine (R04405, EC 2.1.1.14). Catalysed by 5-methyltetrahydropteroyltriglutamate--homocysteine methyltransferase: metE (RHP49_14330).

[NAD biosynthesis, tryptophan => quinolinate => NAD (module M00912, partly present)]
(1) L-Tryptophan <=> L-Formylkynurenine. L-Tryptophan + Oxygen <=> L-Formylkynurenine (R00678, EC 1.13.11.11). Catalysed by tryptophan 2,3-dioxygenase: RHP49_05905.
(2) L-Formylkynurenine <=> L-Kynurenine. Reaction R01959.
(3) L-Kynurenine <=> 3-Hydroxy-L-kynurenine. L-Kynurenine + Oxygen + NADPH + H+ <=> 3-Hydroxy-L-kynurenine + NADP+ + H2O (R01960, EC 1.14.13.9). Catalysed by kynurenine 3-monooxygenase: RHP49_03375.
(4) 3-Hydroxy-L-kynurenine <=> 3-Hydroxyanthranilate. 3-Hydroxy-L-kynurenine + H2O <=> 3-Hydroxyanthranilate + L-Alanine (R02668, EC 3.7.1.3). Catalysed by kynureninase: kynU (RHP49_03370).
(5) 3-Hydroxyanthranilate <=> 2-Amino-3-carboxymuconate semialdehyde. 3-Hydroxyanthranilate + Oxygen <=> 2-Amino-3-carboxymuconate semialdehyde (R02665, EC 1.13.11.6). Catalysed by 3-hydroxyanthranilate 3,4-dioxygenase: RHP49_03380.
(6) 2-Amino-3-carboxymuconate semialdehyde <=> Quinolinate. Quinolinate + H2O <=> 2-Amino-3-carboxymuconate semialdehyde (R04293). Non-enzymatic.
(7) Quinolinate <=> Nicotinate D-ribonucleotide. Reaction R03348 (nadC), as in step 3 of module M00115.
(8) Nicotinate D-ribonucleotide <=> Deamino-NAD+. Reaction R03005 (nadD), as in step 4 of module M00115.
(9) Deamino-NAD+ <=> NAD+. Reaction R00189 (nadE), as in step 5 of module M00115.

[Formaldehyde assimilation, serine pathway (module M00346, partly present)]
(1) Glycine <=> L-Serine. 5,10-Methylenetetrahydrofolate + Glycine + H2O <=> Tetrahydrofolate + L-Serine (R00945, EC 2.1.2.1). Catalysed by glycine hydroxymethyltransferase: glyA (RHP49_00315).
(2) L-Serine <=> Hydroxypyruvate. Reaction R00588.
(3) Hydroxypyruvate <=> D-Glycerate. D-Glycerate + NAD+ <=> Hydroxypyruvate + NADH + H+ (R01388, EC 1.1.1.29). Catalysed by glycerate dehydrogenase: RHP49_01150.
(4) D-Glycerate <=> 2-Phospho-D-glycerate. D-Glycerate + ATP <=> 2-Phospho-D-glycerate + ADP (R08572, EC 2.7.1.165). Catalysed by glycerate 2-kinase: RHP49_05425.
(5) 2-Phospho-D-glycerate <=> Phosphoenolpyruvate. Reaction R00658 (eno), as in step 2 of module M00003.
(6) Phosphoenolpyruvate <=> Oxaloacetate. Reaction R00345 (RHP49_08150), as in step 3 of module M00173.
(7) Oxaloacetate <=> (S)-Malate. Reaction R00342 (mdh), as in step 7 of module M00011.
(8) (S)-Malate <=> L-Malyl-CoA. Reaction R01256.
(9) L-Malyl-CoA <=> Glyoxylate. Reaction R00473.
(10) Glyoxylate <=> Glycine. Reaction R00588.

[Thiamine biosynthesis, prokaryotes, AIR (+ DXP/tyrosine) => TMP/TPP (module M00127, partly present)]
(1) Sulfur-carrier protein <=> Adenylyl-[sulfur-carrier protein]. Reaction R07459.
(2) Adenylyl-[sulfur-carrier protein] <=> Thiocarboxy-[sulfur-carrier protein]. Reaction R07461.
(3) New starting compound: L-Tyrosine <=> Iminoglycine. L-Tyrosine + S-Adenosyl-L-methionine + Reduced acceptor <=> Iminoglycine + 4-Cresol + 5'-Deoxyadenosine + L-Methionine + Acceptor (R10246, EC 4.1.99.19). Catalysed by 2-iminoacetate synthase: thiH (RHP49_07250).
(4) 1-Deoxy-D-xylulose 5-phosphate + Iminoglycine + Thiocarboxy-[sulfur-carrier protein] <=> 2-[(2R,5Z)-2-Carboxy-4-methylthiazol-5(2H)-ylidene]ethyl phosphate. 1-Deoxy-D-xylulose 5-phosphate + Iminoglycine + Thiocarboxy-[sulfur-carrier protein] <=> 2-[(2R,5Z)-2-Carboxy-4-methylthiazol-5(2H)-ylidene]ethyl phosphate + Sulfur-carrier protein + 2 H2O (R10247, EC 2.8.1.10). Catalysed by thiazole synthase: RHP49_07255.
(5) 2-[(2R,5Z)-2-Carboxy-4-methylthiazol-5(2H)-ylidene]ethyl phosphate <=> 2-(2-Carboxy-4-methylthiazol-5-yl)ethyl phosphate. Reaction R09977.
(6) New starting compound: Aminoimidazole ribotide <=> 4-Amino-2-methyl-5-(phosphooxymethyl)pyrimidine. Aminoimidazole ribotide + S-Adenosyl-L-methionine <=> 4-Amino-2-methyl-5-(phosphooxymethyl)pyrimidine + 5'-Deoxyadenosine + L-Methionine + Formate + CO (R03472, EC 4.1.99.17). Catalysed by phosphomethylpyrimidine synthase: thiC (RHP49_07275).
(7) 4-Amino-2-methyl-5-(phosphooxymethyl)pyrimidine <=> 4-Amino-5-hydroxymethyl-2-methylpyrimidine diphosphate. ATP + 4-Amino-2-methyl-5-(phosphooxymethyl)pyrimidine <=> ADP + 4-Amino-5-hydroxymethyl-2-methylpyrimidine diphosphate (R04509, EC 2.7.4.7). Catalysed by hydroxymethylpyrimidine/phosphomethylpyrimidine kinase: RHP49_07265.
(8) 4-Amino-5-hydroxymethyl-2-methylpyrimidine diphosphate + 2-(2-Carboxy-4-methylthiazol-5-yl)ethyl phosphate <=> Thiamin monophosphate. 4-Amino-5-hydroxymethyl-2-methylpyrimidine diphosphate + 2-(2-Carboxy-4-methylthiazol-5-yl)ethyl phosphate <=> Thiamin monophosphate + Diphosphate + CO2 (R10712, EC 2.5.1.3). Catalysed by thiamine-phosphate pyrophosphorylase: thiE (RHP49_07260), RHP49_07270.
(9) Thiamin monophosphate <=> Thiamin diphosphate. ATP + Thiamin monophosphate <=> ADP + Thiamin diphosphate (R00617, EC 2.7.4.16). Catalysed by thiamine-monophosphate kinase: thiL (RHP49_05745).

[De novo pyrimidine biosynthesis, glutamine (+ PRPP) => UMP (module M00051, partly present)]
(1) L-Glutamine <=> Carbamoyl phosphate. 2 ATP + L-Glutamine + HCO3- + H2O <=> 2 ADP + Orthophosphate + L-Glutamate + Carbamoyl phosphate (R00575, EC 6.3.5.5). Catalysed by carbamoyl-phosphate synthase large subunit: carB (RHP49_02805), RHP49_15185; carbamoyl-phosphate synthase small subunit: carA (RHP49_03715).
(2) Carbamoyl phosphate <=> N-Carbamoyl-L-aspartate. Carbamoyl phosphate + L-Aspartate <=> Orthophosphate + N-Carbamoyl-L-aspartate (R01397, EC 2.1.3.2). Catalysed by aspartate carbamoyltransferase catalytic subunit: RHP49_16070.
(3) N-Carbamoyl-L-aspartate <=> (S)-Dihydroorotate. (S)-Dihydroorotate + H2O <=> N-Carbamoyl-L-aspartate (R01993, EC 3.5.2.3). Catalysed by dihydroorotase: RHP49_05290, RHP49_12480.
(4) (S)-Dihydroorotate <=> Orotate. (S)-Dihydroorotate + Quinone <=> Orotate + Hydroquinone (R01868, EC 1.3.5.2). Catalysed by dihydroorotate dehydrogenase: RHP49_12635.
(5) Orotate + 5-Phospho-alpha-D-ribose 1-diphosphate <=> Orotidine 5'-phosphate. Orotidine 5'-phosphate + Diphosphate <=> Orotate + 5-Phospho-alpha-D-ribose 1-diphosphate (R01870, EC 2.4.2.10). Catalysed by orotate phosphoribosyltransferase: pyrE (RHP49_03165).
(6) Orotidine 5'-phosphate <=> UMP. Orotidine 5'-phosphate <=> UMP + CO2 (R00965, EC 4.1.1.23). Catalysed by orotidine-5'-phosphate decarboxylase: pyrF (RHP49_01465).

[Pimeloyl-ACP biosynthesis, BioC-BioH pathway, malonyl-ACP => pimeloyl-ACP (module M00572, partly present)]
(1) Malonyl-[acyl-carrier protein] <=> Malonyl-[acp] methyl ester. Reaction R09543.
(2) Malonyl-[acp] methyl ester <=> 3-Ketoglutaryl-[acp] methyl ester. Malonyl-[acp] methyl ester + Malonyl-[acyl-carrier protein] <=> 3-Ketoglutaryl-[acp] methyl ester + CO2 + Acyl-carrier protein (R10115, EC 2.3.1.179). Catalysed by 3-oxoacyl-[acyl-carrier-protein] synthase II: fabF.
(3) 3-Ketoglutaryl-[acp] methyl ester <=> 3-Hydroxyglutaryl-[acp] methyl ester. 3-Ketoglutaryl-[acp] methyl ester + NADPH + H+ <=> 3-Hydroxyglutaryl-[acp] methyl ester + NADP+ (R10116, EC 1.1.1.100). Catalysed by 3-oxoacyl-[acyl-carrier protein] reductase: fabG.
(4) 3-Hydroxyglutaryl-[acp] methyl ester <=> Enoylglutaryl-[acp] methyl ester. Reaction R10117.
(5) Enoylglutaryl-[acp] methyl ester <=> Glutaryl-[acp] methyl ester. Enoylglutaryl-[acp] methyl ester + NADPH + H+ <=> Glutaryl-[acp] methyl ester + NADP+ (R10118, EC 1.3.1.10). Catalysed by enoyl-[acyl-carrier protein] reductase I: RHP49_12435.
(6) Glutaryl-[acp] methyl ester <=> 3-Ketopimeloyl-[acp] methyl ester. Glutaryl-[acp] methyl ester + Malonyl-[acyl-carrier protein] <=> 3-Ketopimeloyl-[acp] methyl ester + CO2 + Acyl-carrier protein (R10119, EC 2.3.1.179). Catalysed by 3-oxoacyl-[acyl-carrier-protein] synthase II: fabF.
(7) 3-Ketopimeloyl-[acp] methyl ester <=> 3-Hydroxypimeloyl-[acp] methyl ester. 3-Ketopimeloyl-[acp] methyl ester + NADPH + H+ <=> 3-Hydroxypimeloyl-[acp] methyl ester + NADP+ (R10120, EC 1.1.1.100). Catalysed by 3-oxoacyl-[acyl-carrier protein] reductase: fabG.
(8) 3-Hydroxypimeloyl-[acp] methyl ester <=> Enoylpimeloyl-[acp] methyl ester. Reaction R10121.
(9) Enoylpimeloyl-[acp] methyl ester <=> Pimeloyl-[acyl-carrier protein] methyl ester. Enoylpimeloyl-[acp] methyl ester + NADPH + H+ <=> Pimeloyl-[acyl-carrier protein] methyl ester + NADP+ (R10122, EC 1.3.1.10). Catalysed by enoyl-[acyl-carrier protein] reductase I: RHP49_12435.
(10) Pimeloyl-[acyl-carrier protein] methyl ester <=> Pimeloyl-[acyl-carrier protein]. Reaction R09725.

[Arginine biosynthesis, glutamate => acetylcitrulline => arginine (module M00845, partly present)]
(1) L-Glutamate <=> N-Acetyl-L-glutamate. Reaction R00259.
(2) N-Acetyl-L-glutamate <=> N-Acetyl-L-glutamate 5-phosphate. ATP + N-Acetyl-L-glutamate <=> ADP + N-Acetyl-L-glutamate 5-phosphate (R02649, EC 2.7.2.8). Catalysed by acetylglutamate kinase: argB (RHP49_04935).
(3) N-Acetyl-L-glutamate 5-phosphate <=> N-Acetyl-L-glutamate 5-semialdehyde. N-Acetyl-L-glutamate 5-semialdehyde + Orthophosphate + NADP+ <=> N-Acetyl-L-glutamate 5-phosphate + NADPH + H+ (R03443, EC 1.2.1.38). Catalysed by N-acetyl-gamma-glutamyl-phosphate reductase: argC (RHP49_04965).
(4) N-Acetyl-L-glutamate 5-semialdehyde <=> N-Acetylornithine. N-Acetylornithine + 2-Oxoglutarate <=> N-Acetyl-L-glutamate 5-semialdehyde + L-Glutamate (R02283, EC 2.6.1.11). Catalysed by acetylornithine/N-succinyldiaminopimelate aminotransferase: RHP49_04955, RHP49_13150.
(5) N-Acetylornithine + Carbamoyl phosphate <=> N-Acetyl-L-citrulline. Reaction R07245.
(6) N-Acetyl-L-citrulline <=> L-Citrulline. N-Acetyl-L-citrulline + H2O <=> Acetate + L-Citrulline (R09107, EC 3.5.1.16). Catalysed by acetylornithine deacetylase: RHP49_04930, argE (RHP49_12625).
(7) L-Citrulline + L-Aspartate <=> N-(L-Arginino)succinate. ATP + L-Citrulline + L-Aspartate <=> AMP + Diphosphate + N-(L-Arginino)succinate (R01954, EC 6.3.4.5). Catalysed by argininosuccinate synthase: RHP49_04970.
(8) N-(L-Arginino)succinate <=> L-Arginine + Fumarate. N-(L-Arginino)succinate <=> Fumarate + L-Arginine (R01086, EC 4.3.2.1). Catalysed by argininosuccinate lyase: argH (RHP49_04925).

[PreQ1 biosynthesis, GTP => 7-Aminomethyl-7-deazaguanine (module M00988, partly present)]
(1) GTP <=> Formamidopyrimidine nucleoside triphosphate. Reaction R00428 (folE), as in step 1 of module M00126.
(2) Formamidopyrimidine nucleoside triphosphate <=> 2,5-Diaminopyrimidine nucleoside triphosphate. Reaction R05046 (folE), as in step 2 of module M00126.
(3) 2,5-Diaminopyrimidine nucleoside triphosphate <=> 2,5-Diamino-6-(5'-triphosphoryl-3',4'-trihydroxy-2'-oxopentyl)-amino-4-oxopyrimidine. Reaction R05048 (folE), as in step 3 of module M00126.
(4) 2,5-Diamino-6-(5'-triphosphoryl-3',4'-trihydroxy-2'-oxopentyl)-amino-4-oxopyrimidine <=> 7,8-Dihydroneopterin 3'-triphosphate. Reaction R04639 (folE), as in step 4 of module M00126.
(5) 7,8-Dihydroneopterin 3'-triphosphate <=> 6-Carboxy-5,6,7,8-tetrahydropterin. 7,8-Dihydroneopterin 3'-triphosphate + H2O <=> 6-Carboxy-5,6,7,8-tetrahydropterin + Acetaldehyde + Triphosphate (R09959, EC 4.1.2.50). Catalysed by 6-pyruvoyltetrahydropterin/6-carboxytetrahydropterin synthase: RHP49_07565, RHP49_11740.
(6) 6-Carboxy-5,6,7,8-tetrahydropterin <=> 7-Carboxy-7-carbaguanine. 6-Carboxy-5,6,7,8-tetrahydropterin <=> 7-Carboxy-7-carbaguanine + Ammonia (R10002, EC 4.3.99.3). Catalysed by 7-carboxy-7-deazaguanine synthase: RHP49_03615.
(7) 7-Carboxy-7-carbaguanine <=> 7-Cyano-7-carbaguanine. Reaction R09978.
(8) 7-Cyano-7-carbaguanine <=> 7-Aminomethyl-7-carbaguanine. Reaction R07605.

[Shikimate pathway, phosphoenolpyruvate + erythrose-4P => chorismate (module M00022, partly present)]
(1) Phosphoenolpyruvate + D-Erythrose 4-phosphate <=> 2-Dehydro-3-deoxy-D-arabino-heptonate 7-phosphate. Reaction R01826.
(2) 2-Dehydro-3-deoxy-D-arabino-heptonate 7-phosphate <=> 3-Dehydroquinate. 2-Dehydro-3-deoxy-D-arabino-heptonate 7-phosphate <=> 3-Dehydroquinate + Orthophosphate (R03083, EC 4.2.3.4). Catalysed by 3-dehydroquinate synthase: aroB (RHP49_15295).
(3) 3-Dehydroquinate <=> 3-Dehydroshikimate. 3-Dehydroquinate <=> 3-Dehydroshikimate + H2O (R03084, EC 4.2.1.10). Catalysed by 3-dehydroquinate dehydratase II: aroQ (RHP49_14275).
(4) 3-Dehydroshikimate <=> Shikimate. Reaction R02413.
(5) Shikimate <=> Shikimate 3-phosphate. ATP + Shikimate <=> ADP + Shikimate 3-phosphate (R02412, EC 2.7.1.71). Catalysed by shikimate kinase: RHP49_01100.
(6) Shikimate 3-phosphate <=> 5-O-(1-Carboxyvinyl)-3-phosphoshikimate. Phosphoenolpyruvate + Shikimate 3-phosphate <=> Orthophosphate + 5-O-(1-Carboxyvinyl)-3-phosphoshikimate (R03460, EC 2.5.1.19). Catalysed by 3-phosphoshikimate 1-carboxyvinyltransferase: RHP49_04725.
(7) 5-O-(1-Carboxyvinyl)-3-phosphoshikimate <=> Chorismate. 5-O-(1-Carboxyvinyl)-3-phosphoshikimate <=> Chorismate + Orthophosphate (R01714, EC 4.2.3.5). Catalysed by chorismate synthase: aroC (RHP49_14675).

[Pyrimidine deoxyribonucleotide biosynthesis, UDP => dTTP (module M00938, partly present)]
(1) UDP <=> dUDP. Reaction R02018 (RHP49_01475, RHP49_08245, RHP49_08240), as in step 7 of module M00053.
(2) dUDP <=> dUTP. Reaction R02331 (RHP49_10800), as in step 8 of module M00053.
(3) dUTP <=> dUMP. dUTP + H2O <=> dUMP + Diphosphate (R02100, EC 3.6.1.23). Catalysed by dUTP diphosphatase: dut (RHP49_06720).
(4) dUMP <=> dTMP. dUMP + 5,10-Methylenetetrahydrofolate <=> Dihydrofolate + dTMP (R02101, EC 2.1.1.45). Catalysed by thymidylate synthase: RHP49_09190.
(5) dTMP <=> dTDP. Reaction R02094.
(6) dTDP <=> dTTP. ATP + dTDP <=> ADP + dTTP (R02093, EC 2.7.4.6). Catalysed by nucleoside-diphosphate kinase: RHP49_10800.

[Glucuronate degradation, glucuronate => pyruvate + glyceraldehyde-3P (module M00061, partly present)]
(1) D-Glucuronate <=> D-Fructuronate (R01482, EC 5.3.1.12). Catalysed by glucuronate isomerase: uxaC.
(2) D-Fructuronate <=> D-Mannonate. Reaction R02454.
(3) D-Mannonate <=> 2-Dehydro-3-deoxy-D-gluconate. D-Mannonate <=> 2-Dehydro-3-deoxy-D-gluconate + H2O (R05606, EC 4.2.1.8). Catalysed by mannonate dehydratase: uxuA (RHP49_00420), uxuA (RHP49_11430).
(4) 2-Dehydro-3-deoxy-D-gluconate <=> 2-Dehydro-3-deoxy-6-phospho-D-gluconate. Reaction R01541 (RHP49_05030, RHP49_11595), as in step 4 of module M00631.
(5) 2-Dehydro-3-deoxy-6-phospho-D-gluconate <=> Pyruvate + D-Glyceraldehyde 3-phosphate. Reaction R05605 (RHP49_05025), as in step 5 of module M00631.

[Tyrosine degradation, tyrosine => homogentisate (module M00044, partly present)]
(1) L-Tyrosine <=> 3-(4-Hydroxyphenyl)pyruvate. L-Tyrosine + 2-Oxoglutarate <=> 3-(4-Hydroxyphenyl)pyruvate + L-Glutamate (R00734, EC 2.6.1.1, 2.6.1.9). Catalysed by aspartate aminotransferase: RHP49_03235, RHP49_10645; histidinol-phosphate aminotransferase: hisC.
(2) 3-(4-Hydroxyphenyl)pyruvate <=> Homogentisate. 3-(4-Hydroxyphenyl)pyruvate + Oxygen <=> Homogentisate + CO2 (R02521, EC 1.13.11.27). Catalysed by 4-hydroxyphenylpyruvate dioxygenase: hppD (RHP49_00625).
(3) Homogentisate <=> 4-Maleylacetoacetate. Homogentisate + Oxygen <=> 4-Maleylacetoacetate (R02519, EC 1.13.11.5). Catalysed by homogentisate 1,2-dioxygenase: RHP49_00620.
(4) 4-Maleylacetoacetate <=> 4-Fumarylacetoacetate. Reaction R03181.
(5) 4-Fumarylacetoacetate <=> Acetoacetate + Fumarate. Acetoacetate + Fumarate <=> 4-Fumarylacetoacetate + H2O (R01364, EC 3.7.1.2). Catalysed by fumarylacetoacetase: fahA (RHP49_00320).

[Pantothenate biosynthesis, valine/L-aspartate => pantothenate (module M00119, partly present)]
(1) L-Valine <=> 3-Methyl-2-oxobutanoic acid. Reaction R01214 (RHP49_01380, RHP49_14025), as in step 5 of module M00019.
(2) 3-Methyl-2-oxobutanoic acid <=> 2-Dehydropantoate. 5,10-Methylenetetrahydrofolate + 3-Methyl-2-oxobutanoic acid + H2O <=> Tetrahydrofolate + 2-Dehydropantoate (R01226, EC 2.1.2.11). Catalysed by 3-methyl-2-oxobutanoate hydroxymethyltransferase: panB (RHP49_16715).
(3) 2-Dehydropantoate <=> (R)-Pantoate. Reaction R02472.
(4) New starting compound: L-Aspartate <=> beta-Alanine. L-Aspartate <=> beta-Alanine + CO2 (R00489, EC 4.1.1.11). Catalysed by aspartate 1-decarboxylase: RHP49_05980.
(5) (R)-Pantoate + beta-Alanine <=> Pantothenate. ATP + (R)-Pantoate + beta-Alanine <=> AMP + Diphosphate + Pantothenate (R02473, EC 6.3.2.1). Catalysed by pantoate--beta-alanine ligase: panC (RHP49_05985).

[C5 isoprenoid biosynthesis, mevalonate pathway (module M00095, partly present)]
(1) Acetyl-CoA <=> Acetoacetyl-CoA. 2 Acetyl-CoA <=> CoA + Acetoacetyl-CoA (R00238, EC 2.3.1.16, 2.3.1.9). Catalysed by acetyl-CoA C-acetyltransferase: RHP49_14360; acetyl-CoA acyltransferase: RHP49_02965.
(2) Acetoacetyl-CoA + Acetyl-CoA <=> (S)-3-Hydroxy-3-methylglutaryl-CoA. Reaction R01978.
(3) (S)-3-Hydroxy-3-methylglutaryl-CoA <=> (R)-Mevalonate. Reaction R02082.
(4) (R)-Mevalonate <=> (R)-5-Phosphomevalonate. ATP + (R)-Mevalonate <=> ADP + (R)-5-Phosphomevalonate (R02245, EC 2.7.1.36). Catalysed by mevalonate kinase: RHP49_04405.
(5) (R)-5-Phosphomevalonate <=> (R)-5-Diphosphomevalonate. Reaction R03245.
(6) (R)-5-Diphosphomevalonate <=> Isopentenyl diphosphate. ATP + (R)-5-Diphosphomevalonate <=> ADP + Orthophosphate + Isopentenyl diphosphate + CO2 (R01121, EC 4.1.1.33). Catalysed by diphosphomevalonate decarboxylase: RHP49_04410.
(7) Isopentenyl diphosphate <=> Dimethylallyl diphosphate (R01123, EC 5.3.3.2). Catalysed by isopentenyl-diphosphate Delta-isomerase: idi (RHP49_11735).

[Fatty acid biosynthesis, initiation (module M00082, partly present)]
(1) Acetyl-CoA <=> Malonyl-CoA. ATP + Acetyl-CoA + HCO3- <=> ADP + Orthophosphate + Malonyl-CoA (R00742, EC 6.4.1.2). Catalysed by acetyl-CoA carboxylase, biotin carboxylase subunit: accC (RHP49_07475); acetyl-CoA carboxylase carboxyl transferase subunit alpha: RHP49_01060; acetyl-CoA carboxylase biotin carboxyl carrier protein: accB (RHP49_07470).
(2) Malonyl-CoA <=> Malonyl-[acyl-carrier protein]. Malonyl-CoA + Acyl-carrier protein <=> CoA + Malonyl-[acyl-carrier protein] (R01626, EC 2.3.1.39). Catalysed by [acyl-carrier-protein] S-malonyltransferase: fabD (RHP49_09150).
